One subsystem of Generated by homology with MetaCyc database (JunGeng/Microbiota-D3), a genome-scale metabolic model of Bacteroides ovatus: 3 reactions and 1 gene.

1. stachyose synthase
   2 raffinose => stachyose + sucrose  (system)
   Genes: Bovatus_RS13185

2. verbascose synthase
   2 stachyose => raffinose + verbascose  (system)
   Genes: Bovatus_RS13185

3. ajugose synthase
   2 verbascose => stachyose + ajugose  (system)
   Genes: Bovatus_RS13185

Subsystem: ajugose biosynthesis II (galactinol-independent)